Lactobacillus camelliae DSM 22697 = JCM 13995 (Tjmoutinho/Lactobacillus), a genome-scale metabolic model of Lacticaseibacillus camelliae DSM 22697 = JCM 13995: subsystems with one or two reactions
The model file names no subsystems; reactions are grouped by the subsystem or pathway that their identifiers have in BiGG, VMH, KEGG or MetaCyc, so a group may be only a fragment of its pathway.

Limonene and pinene degradation
1. trans-2-Methyl-5-isopropylhexa-2,5-dienal dehydrogenase, EC 1.2.1.-
   H2O + NAD + trans-2-Methyl-5-isopropylhexa-2,5-dienal ⇌ NADH + 2 H+ + trans-2-Methyl-5-isopropylhexa-2,5-dienoic acid  (cytosol)
   Genes: 1423730_._4_._peg_._2353
2. cis-2-Methyl-5-isopropylhexa-2,5-dienal dehydrogenase, EC 1.2.1.-
   H2O + NAD + cis-2-Methyl-5-isopropylhexa-2,5-dienal ⇌ NADH + 2 H+ + cis-2-Methyl-5-isopropylhexa-2,5-dienoic acid  (cytosol)
   Genes: 1423730_._4_._peg_._2353

S-adenosyl-L-methionine cycle I
1. S-ribosylhomocysteine lyase, EC 4.4.1.21
   S-Ribosylhomocysteine → Homocysteine + 4-5-dihydroxy-2-3-pentanedione  (cytosol)
   Genes: 1423730_._4_._peg_._580

superpathway of (Kdo)2-lipid A biosynthesis
1. D-arabinose-5-phosphate aldose-ketose-isomerase, EC 5.3.1.13
   D-Arabinose5-phosphate ⇌ D-Ribulose5-phosphate  (cytosol)
   Genes: 1423730_._4_._peg_._1819

(aminomethyl)phosphonate degradation
1. diphosphate phosphohydrolase, EC 3.6.1.1
   H2O + PPi → 2 Phosphate + H+  (cytosol)
   Genes: 1423730_._4_._peg_._129

beta-Alanine metabolism
1. N-Acetyl-beta-alanine amidohydrolase, EC 3.5.1.21
   H2O + N-Acetyl-beta-alanine ⇌ Acetate + beta-Alanine  (cytosol)
   Genes: 1423730_._4_._peg_._939 or 1423730_._4_._peg_._964
2. beta-alanyl-CoA ammonia-lyase (acryloyl-CoA-forming), EC 4.3.1.6
   beta-Alanyl-CoA ⇌ NH3 + Acrylyl-CoA  (cytosol)
   Genes: 1423730_._4_._peg_._1326

Phosphonate and phosphinate metabolism
1. CTP:ethanolamine-phosphate cytidylyltransferase, EC 2.7.7.14
   CTP + Ciliatine ⇌ PPi + H+ + CMPciliatine  (cytosol)
   Genes: 1423730_._4_._peg_._1262
2. 2-Phosphonoacetaldehyde phosphonohydrolase, EC 3.11.1.1
   H2O + Phosphonoacetaldehyde → Phosphate + H+ + Acetaldehyde  (cytosol)
   Genes: 1423730_._4_._peg_._2008

Ascorbate and aldarate metabolism
1. galactarate hydro-lyase (5-dehydro-4-deoxy-D-glucarate-forming), EC 4.2.1.42
   D-Mucic acid → H2O + 5-Dehydro-4-deoxy-D-glucarate  (cytosol)
   Genes: 1423730_._4_._peg_._2451 or 1423730_._4_._peg_._2452
2. rxn07493, EC 2.7.7.-, 2.7.7.69
   Phosphate + H+ + GDP-L-galactose ⇌ GDP + L-Galactose 1-phosphate  (cytosol)
   Genes: 1423730_._4_._peg_._485

Taurine and hypotaurine metabolism
1. ATP:acetate phosphotransferase, EC 2.7.2.1, 2.7.2.15
   ATP + Acetate ⇌ ADP + Acetylphosphate  (cytosol)
   Genes: 1423730_._4_._peg_._643 or 1423730_._4_._peg_._728 or 1423730_._4_._peg_._729
2. acetyl-CoA:phosphate acetyltransferase, EC 2.3.1.8
   Phosphate + Acetyl-CoA ⇌ CoA + Acetylphosphate  (cytosol)
   Genes: 1423730_._4_._peg_._682

2-deoxy-D-glucose 6-phosphate degradation
1. 2-deoxy-D-gluconate 3-dehydrogenase, EC 1.1.1.125
   NAD + 2-Deoxy-D-gluconate ⇌ NADH + H+ + 3-Dehydro-2-deoxy-D-gluconate  (cytosol)
   Genes: 1423730_._4_._peg_._1816

Inositol phosphate metabolism
1. 1D-myo-Inositol 1-phosphate phosphohydrolase, EC 3.1.3.25
   H2O + Inositol 1-phosphate → Phosphate + L-Inositol  (cytosol)
   Genes: 1423730_._4_._peg_._281
2. 1D-myo-Inositol 4-phosphate phosphohydrolase, EC 3.1.3.25
   H2O + Inositol 4-phosphate → Phosphate + L-Inositol  (cytosol)
   Genes: 1423730_._4_._peg_._281

pyruvate fermentation to opines
1. N-(D-1-carboxyethyl)-beta-alanine:NAD+ oxidoreductase (beta-alanine-forming), EC 1.5.1.26
   H2O + NAD + beta-Alanopine ⇌ NADH + Pyruvate + H+ + beta-Alanine  (cytosol)
   Genes: 1423730_._4_._peg_._482

Phenylalanine metabolism
1. acetaldehyde:NAD+ oxidoreductase (CoA-acetylating), EC 1.2.1.10
   NAD + CoA + Acetaldehyde ⇌ NADH + Acetyl-CoA + H+  (cytosol)
   Genes: 1423730_._4_._peg_._1755 or 1423730_._4_._peg_._659

Fatty Acid Degradation
1. Acetyl-CoA:acetyl-CoA C-acetyltransferase, EC 2.3.1.9
   2 Acetyl-CoA ⇌ CoA + Acetoacetyl-CoA  (cytosol)
   Genes: 1423730_._4_._peg_._2444 or 1423730_._4_._peg_._2444
2. primary_alcohol:NAD+ oxidoreductase, EC 1.1.1.1, 1.1.1.71
   NAD + 1-Alcohol ⇌ NADH + H+ + RCHO  (cytosol)
   Genes: 1423730_._4_._peg_._1755 or 1423730_._4_._peg_._659 or 1423730_._4_._peg_._706 or 1423730_._4_._peg_._888 or 1423730_._4_._peg_._975

Steroid biosynthesis
1. rxn07312, EC 2.1.1.41
   S-Adenosyl-L-methionine + Cycloartenol ⇌ S-Adenosyl-homocysteine + H+ + 24-Methylenecycloartanol  (cytosol)
   Genes: 1423730_._4_._peg_._483
2. S-Adenosyl-L-methionine:zymosterol C-methyltransferase, EC 2.1.1.41
   S-Adenosyl-L-methionine + Zymosterol ⇌ S-Adenosyl-homocysteine + H+ + Fecosterol  (cytosol)
   Genes: 1423730_._4_._peg_._483

fructan biosynthesis
1. sucrose:sucrose 1'-beta-D-fructosyltransferase, EC 2.4.1.99
   2 Sucrose ⇌ D-Glucose + 1F-beta-D-Fructosylsucrose  (cytosol)
   Genes: 1423730_._4_._peg_._1512 or 1423730_._4_._peg_._248

glycerol degradation I
1. glycerol transport in/out via diffusion reversible
   Glycerol [cytosol] ⇌ Glycerol [extracellular]
   Genes: 1423730_._4_._peg_._1774

citrate lyase activation
1. ATP:3'-dephospho-CoA 5-triphosphoribosyltransferase, EC 2.4.2.52, 2.7.8.25
   ATP + Dephospho-CoA ⇌ Adenine + 2'-(5''-triphosphoribosyl)-3'-dephospho-CoA  (cytosol)
   Genes: 1423730_._4_._peg_._1073

Primary bile acid biosynthesis
1. 3alpha,7alpha,12alpha-trihydroxy-5beta-cholanoyl-CoA:propanoyl-CoA C-acyltransferase, EC 2.3.1.176
   Propionyl-CoA + Choloyl-CoA ⇌ CoA + 3alpha,7alpha,12alpha-Trihydroxy-5beta-24-oxocholestanoyl-CoA  (cytosol)
   Genes: 1423730_._4_._peg_._1653
2. Propanoyl-CoA:acetyl-CoA C-acyltransferase, EC 2.3.1.176
   Propionyl-CoA + Chenodeoxycholoyl-CoA ⇌ CoA + 3alpha,7alpha-Dihydroxy-5beta-24-oxocholestanoyl-CoA  (cytosol)
   Genes: 1423730_._4_._peg_._1653

Clavulanic acid biosynthesis
1. rxn03762, EC 2.5.1.66
   L-Arginine + Glyceraldehyde3-phosphate ⇌ Phosphate + H+ + L-N2-(2-Carboxyethyl)arginine  (cytosol)
   Genes: 1423730_._4_._peg_._2159

Riboflavin metabolism
1. ATP:riboflavin 5'-phosphotransferase, EC 2.7.1.26
   ATP + Riboflavin ⇌ ADP + FMN + H+  (cytosol)
   Genes: 1423730_._4_._peg_._1947 and 1423730_._4_._peg_._1947
2. ATP:FMN adenylyltransferase, EC 2.7.7.2
   ATP + FMN → PPi + FAD  (cytosol)
   Genes: 1423730_._4_._peg_._1947 and 1423730_._4_._peg_._1947

Carbon fixation in photosynthetic organisms
1. Sedoheptulose 1,7-bisphosphate D-glyceraldehyde-3-phosphate-lyase, EC 4.1.2.-, 4.1.2.13
   Sedoheptulose 1,7-bisphosphate ⇌ Glycerone-phosphate + D-Erythrose4-phosphate  (cytosol)
   Genes: 1423730_._4_._peg_._2322
2. D-fructose-6-phosphate D-erythrose-4-phosphate-lyase (adding phosphate; acetyl-phosphate-forming), EC 4.1.2.22
   Phosphate + D-fructose-6-phosphate → H2O + Acetylphosphate + D-Erythrose4-phosphate  (cytosol)
   Genes: 1423730_._4_._peg_._1193 or 1423730_._4_._peg_._734 or 1423730_._4_._peg_._817 or 1423730_._4_._peg_._909 or 1423730_._4_._peg_._910 or 1423730_._4_._peg_._993 or 1423730_._4_._peg_._994

Synthesis and degradation of ketone bodies
1. acetyl-CoA:acetoacetyl-CoA C-acetyltransferase (thioester-hydrolysing, carboxymethyl-forming), EC 2.3.3.10, 4.1.3.5
   H2O + Acetyl-CoA + Acetoacetyl-CoA → CoA + H+ + HMG-CoA  (cytosol)
   Genes: 1423730_._4_._peg_._2442

Arachidonic acid metabolism
1. Glutathione: 15-HPETE oxidoreductase, EC 1.11.1.9
   2 GSH + 15(S)-HPETE ⇌ H2O + Oxidized glutathione + 15(S)-HETE  (cytosol)
   Genes: 1423730_._4_._peg_._2255
2. Glutathione: 5-HPETE oxidoreductase, EC 1.11.1.9
   2 GSH + 5(S)-HPETE ⇌ H2O + Oxidized glutathione + 5-HETE  (cytosol)
   Genes: 1423730_._4_._peg_._2255

Ether lipid metabolism
1. rxn07261, EC 2.7.8.1
   CMP + 2 H+ + Plasmenylethanolamine ⇌ CDPethanolamine + 1-Alkenyl-2-acylglycerol  (cytosol)
   Genes: 1423730_._4_._peg_._332
2. CDPethanolamine:1-alkyl-2-acylglycerol ethanolaminephosphotransferase, EC 2.7.8.1
   CDPethanolamine + 1-Alkyl-2-acylglycerol ⇌ CMP + 2 H+ + 1-Alkyl-2-acylglycerophosphoethanolamine  (cytosol)
   Genes: 1423730_._4_._peg_._332

succinoglycan biosynthesis
1. UDP galactose:undecaprenyl-phosphate galactose phosphotransferase, EC 2.7.8.6
   UDP-galactose + Undecaprenylphosphate ⇌ UMP + alpha-D-Galactosyl-diphosphoundecaprenol  (cytosol)
   Genes: 1423730_._4_._peg_._2232

Polycyclic aromatic hydrocarbon degradation
1. rxn03921, EC 1.2.1.-
   H2O + NAD + 1-Hydroxy-2-naphthaldehyde ⇌ NADH + 2 H+ + 1-Hydroxy-2-naphthoate  (cytosol)
   Genes: 1423730_._4_._peg_._2353
2. 2-formylbenzoate:NAD+ oxidoreductase, EC 1.2.1.78
   H2O + NAD + o-Formylbenzoic acid ⇌ NADH + 2 H+ + Phthalate  (cytosol)
   Genes: 1423730_._4_._peg_._2353

Chloroalkane and chloroalkene degradation
1. trans-3-Chloro-2-propene-1-ol:NAD+ oxidoreductase, EC 1.1.1.1
   NAD + trans-3-Chloro-2-propene-1-ol ⇌ NADH + H+ + 3-Chloroallyl aldehyde  (cytosol)
   Genes: 1423730_._4_._peg_._1755 or 1423730_._4_._peg_._659 or 1423730_._4_._peg_._706 or 1423730_._4_._peg_._888 or 1423730_._4_._peg_._975
2. cis-3-Chloro-2-propene-1-ol:NAD+ oxidoreductase, EC 1.1.1.1
   NAD + cis-3-Chloro-2-propene-1-ol ⇌ NADH + H+ + cis-3-Chloroallyl aldehyde  (cytosol)
   Genes: 1423730_._4_._peg_._1755 or 1423730_._4_._peg_._659 or 1423730_._4_._peg_._706 or 1423730_._4_._peg_._888 or 1423730_._4_._peg_._975

Aminobenzoate degradation
1. rxn03721, EC 3.1.8.1
   H2O + DNTP ⇌ H+ + PNP + DETP  (cytosol)
   Genes: 1423730_._4_._peg_._2008
2. rxn03837, EC 3.1.8.1
   H2O + Paraoxon ⇌ H+ + PNP + Diethylphosphoric acid  (cytosol)
   Genes: 1423730_._4_._peg_._2008

Flavone and flavonol biosynthesis
1. S-Adenosyl-L-methionine:5,7,4'-trihydroxyflavone 4'-O-methyltransferase, EC 2.1.1.75
   S-Adenosyl-L-methionine + Apigenin ⇌ S-Adenosyl-homocysteine + H+ + Acacetin  (cytosol)
   Genes: 1423730_._4_._peg_._25

rubber biosynthesis
1. Farnesyl diphosphate:Isopentenyl diphosphate farnesyl cistransferase, EC 2.5.1.-
   Isopentenyldiphosphate + Farnesyldiphosphate → PPi + H+ + trans,trans,cis-Geranylgeranyl diphosphate  (cytosol)
   Genes: 1423730_._4_._peg_._1962

Nitrogen metabolism
1. nitrite:NADP+ oxidoreductase, EC 1.7.1.2, 1.7.1.3
   H2O + NADP + Nitrite ⇌ NADPH + H+ + Nitrate  (cytosol)
   Genes: 1423730_._4_._peg_._85

sophoraflavanone G biosynthesis
1. dimethylallyl-diphosphate:leachianone-G 2''-dimethylallyltransferase, EC 2.5.1.71
   DMAPP + Leachianone G ⇌ PPi + H+ + Sophoraflavanone G  (cytosol)
   Genes: 1423730_._4_._peg_._1231

heterolactic fermentation
1. rxn11040, EC 1.1.1.343, 1.1.1.44
   NAD + 6-Phospho-D-gluconate ⇌ NADH + CO2 + D-Ribulose5-phosphate  (cytosol)
   Genes: 1423730_._4_._peg_._1256

Tryptophan metabolism
1. rxn03366, EC 1.2.1.-
   H2O + NADP + 5-(2'-Formylethyl)-4,6-dihydroxypicolinate ⇌ NADPH + 2 H+ + 5-(2'-Carboxyethyl)-4,6-dihydroxypicolinate  (cytosol)
   Genes: 1423730_._4_._peg_._2353
2. rxn03365, EC 1.2.1.-
   H2O + NAD + 5-(2'-Formylethyl)-4,6-dihydroxypicolinate ⇌ NADH + 2 H+ + 5-(2'-Carboxyethyl)-4,6-dihydroxypicolinate  (cytosol)
   Genes: 1423730_._4_._peg_._2353

ATP biosynthesis
1. F(1)-ATPase, EC 3.6.3.14, 7.1.2.2
   ADP [cytosol] + Phosphate [cytosol] + 4 H+ [extracellular] ⇌ H2O [cytosol] + ATP [cytosol] + 3 H+ [cytosol]
   Genes: 1423730_._4_._peg_._1065 and 1423730_._4_._peg_._1066 and 1423730_._4_._peg_._1067 and 1423730_._4_._peg_._1068

D-Alanine metabolism
1. alanine racemase, EC 5.1.1.1
   L-Alanine ⇌ D-Alanine  (cytosol)
   Genes: 1423730_._4_._peg_._2169
2. D-AlanineD-Alanine ligase (ADP-forming), EC 6.3.2.4
   ATP + 2 D-Alanine → ADP + Phosphate + H+ + Ala-Ala  (cytosol)

Caprolactam degradation
1. Cyclohexylamine:oxygen oxidoreductase (deaminating), EC 1.4.3.12
   H2O + O2 + Cyclohexanamine ⇌ NH3 + H2O2 + Cyclohexanone  (cytosol)
   Genes: 1423730_._4_._peg_._1625

Citrate cycle (TCA cycle)
1. (S)-malate hydro-lyase (fumarate-forming), EC 4.2.1.2
   L-Malate ⇌ H2O + Fumarate  (cytosol)
   Genes: 1423730_._4_._peg_._601

Lipopolysaccharide biosynthesis
1. CTP:3-deoxy-D-manno-octulosonate cytidylyltransferase, EC 2.7.7.38
   CTP + KDO → PPi + H+ + CMP-KDO  (cytosol)
   Genes: 1423730_._4_._peg_._1961

superpathway of methylglyoxal degradation
1. D-lactate dehydrogenase, EC 1.1.-.-, 1.1.2.4, 1.1.5.-
   D-Lactate + Ubiquinone-8 → Pyruvate + Ubiquinol-8  (cytosol)
   Genes: 1423730_._4_._peg_._1534

aerobic respiration I (cytochrome c)
1. dihydronicotinamide adenine dinucleotide-coenzyme Q reductase, EC 1.6.5.2, 1.6.5.3, 1.6.5.9
   NADH + H+ + Ubiquinone-8 → NAD + Ubiquinol-8  (cytosol)
   Genes: 1423730_._4_._peg_._1480

dibenzothiophene desulfurization
1. 2'-hydroxybiphenyl-2-sulfinate sulfohydrolase, EC 3.13.1.3
   H2O + 2'-Hydroxybiphenyl-2-sulfinate ⇌ Sulfite + 2-Biphenylol  (cytosol)
   Genes: 1423730_._4_._peg_._1180 or 1423730_._4_._peg_._2043

lactose degradation II
1. 3-Ketolactose galactohydrolase, EC 3.2.1.23
   H2O + 3-Ketolactose ⇌ beta-D-Glucose + 3-Keto-beta-D-galactose  (cytosol)
   Genes: 1423730_._4_._peg_._1810 or 1423730_._4_._peg_._212 or 1423730_._4_._peg_._561 or 1423730_._4_._peg_._737 or 1423730_._4_._peg_._963

Carotenoid biosynthesis
1. violaxanthin-neoxanthin isomerase (epoxide-opening), EC 5.3.99.9
   Violaxanthin ⇌ Neoxanthin  (cytosol)
   Genes: 1423730_._4_._peg_._1601 or 1423730_._4_._peg_._1674
2. violaxanthin-neoxanthin isomerase (epoxide-opening), EC 5.3.99.9
   9'-cis-Neoxanthin ⇌ 9-cis-Violaxanthin  (cytosol)
   Genes: 1423730_._4_._peg_._1601 or 1423730_._4_._peg_._1674

Cyanoamino acid metabolism
1. (Z)-phenylacetaldehyde-oxime hydro-lyase, EC 4.99.1.7
   (Z)-Phenylacetaldehyde oxime ⇌ H2O + Benzyl cyanide  (cytosol)
   Genes: 1423730_._4_._peg_._2169

ophiobolin F biosynthesis
1. geranylgeranyl-diphosphate:isopentenyl-diphosphate transtransferase, EC 2.5.1.81
   Isopentenyldiphosphate + Geranylgeranyl diphosphate → PPi + H+ + pendp  (cytosol)
   Genes: 1423730_._4_._peg_._1692 or 1423730_._4_._peg_._1693

Metabolism of xenobiotics by cytochrome P450
1. Trichloroethanol:NAD+ oxidoreductase, EC 1.1.1.1
   NADH + H+ + Chloral hydrate ⇌ H2O + NAD + Trichloroethanol  (cytosol)
   Genes: 1423730_._4_._peg_._1755 or 1423730_._4_._peg_._659 or 1423730_._4_._peg_._706 or 1423730_._4_._peg_._888 or 1423730_._4_._peg_._975

Glycerolipid metabolism
1. ATP:glycerol 3-phosphotransferase, EC 2.7.1.30
   ATP + Glycerol ⇌ ADP + H+ + Glycerol-3-phosphate  (cytosol)
   Genes: 1423730_._4_._peg_._518
2. Glycerol:NAD+ oxidoreductase, EC 1.1.1.-, 1.1.1.1, 1.1.1.21
   NAD + Glycerol ⇌ NADH + H+ + D-Glyceraldehyde  (cytosol)
   Genes: 1423730_._4_._peg_._1755 or 1423730_._4_._peg_._659 or 1423730_._4_._peg_._706 or 1423730_._4_._peg_._888 or 1423730_._4_._peg_._975

Glycosphingolipid biosynthesis - ganglio series
1. CMP-N-acetylneuraminate:alpha-N-acetylneuraminyl-2,3-beta-D-galactoside alpha-2,8-N-acetylneuraminyltransferase, EC 2.4.99.8
   CMP-N-acetylneuraminate + GM3 ⇌ CMP + H+ + GD3  (cytosol)
   Genes: 1423730_._4_._peg_._1212
2. D-Galactosyl-N-acetyl-D-galactosaminyl-(N-acetylneuraminyl)-D- galactosyl-D-glucosylceramide galactohydrolase, EC 3.2.1.23
   H2O + GM1 ⇌ Galactose + GM2  (cytosol)
   Genes: 1423730_._4_._peg_._1810 or 1423730_._4_._peg_._212 or 1423730_._4_._peg_._561 or 1423730_._4_._peg_._737 or 1423730_._4_._peg_._963

Benzoate degradation
1. 4-Carboxymuconolactone carboxy-lyase, EC 4.1.1.44
   H+ + 4-Carboxymuconolactone → CO2 + 3-oxoadipate-enol-lactone  (cytosol)
   Genes: 1423730_._4_._peg_._456 or 1423730_._4_._peg_._457
2. 4-hydroxybenzoate,NADPH:oxygen oxidoreductase (1-hydroxylating, decarboxylating), EC 1.14.13.64
   H2O + NADP + CO2 + Quinol → NADPH + O2 + 2 H+ + 4-Hydroxybenzoate  (cytosol)

long-chain fatty acid activation
1. acyl-coenzyme A ligase, EC 6.2.1.3
   ATP + CoA + ocdca → PPi + AMP + H+ + strcoa  (cytosol)
   Genes: 1423730_._4_._peg_._1687
2. acyl-coenzyme A ligase, EC 6.2.1.3
   ATP + CoA + Myristic acid → PPi + AMP + H+ + Myristoyl-CoA  (cytosol)
   Genes: 1423730_._4_._peg_._1687

L-lysine biosynthesis V
1. rxn04658, EC 1.2.1.-
   NADPH + H+ + N2-Acetyl-L-aminoadipyl-delta-phosphate → NADP + Phosphate + N2-Acetyl-L-aminoadipate semialdehyde  (cytosol)
   Genes: 1423730_._4_._peg_._2353

Drug metabolism - other enzymes
1. 5-fluorouridine monophosphate:diphosphate phospho-alpha-D-ribosyl-transferase, EC 2.4.2.10
   PRPP + 5-FU ⇌ PPi + 5-Fluorouridine monophosphate  (cytosol)
   Genes: 1423730_._4_._peg_._1156
2. 5'-deoxy-5-fluorocytidine aminohydrolase, EC 3.5.4.5
   H2O + H+ + 5'-Deoxy-5-fluorocytidine ⇌ NH3 + Doxifluridine  (cytosol)
   Genes: 1423730_._4_._peg_._1215

C5-Branched dibasic acid metabolism
1. methyloxaloacetate carboxy-lyase (2-oxobutanoate-forming), EC 4.1.1.3
   CO2 + 2-Oxobutyrate ⇌ H+ + Methyloxaloacetate  (cytosol)
   Genes: 1423730_._4_._peg_._427

Tyrosine metabolism
1. 4-Hydroxyphenylpyruvate:oxygen oxidoreductase (decarboxylating), EC 1.2.3.13
   O2 + 2 p-hydroxyphenylpyruvate ⇌ 2 CO2 + 2 4-Hydroxyphenylacetate  (cytosol)
   Genes: 1423730_._4_._peg_._1585 or 1423730_._4_._peg_._1655 or 1423730_._4_._peg_._2441
2. 3,4-Dihydroxyphenylethyleneglycol:NAD+ oxidoreductase, EC 1.1.1.1
   NAD + 3,4-Dihydroxyphenylethyleneglycol ⇌ NADH + H+ + 3,4-Dihydroxymandelaldehyde  (cytosol)
   Genes: 1423730_._4_._peg_._1755 or 1423730_._4_._peg_._659 or 1423730_._4_._peg_._706 or 1423730_._4_._peg_._888 or 1423730_._4_._peg_._975

sedoheptulose bisphosphate bypass
1. ATP:Sedoheptulose 7-phosphate 1-phosphotransferase, EC 2.7.1.11
   ATP + Sedoheptulose7-phosphate ⇌ ADP + H+ + Sedoheptulose 1,7-bisphosphate  (cytosol)
   Genes: 1423730_._4_._peg_._510 or 1423730_._4_._peg_._856

pentose phosphate pathway (oxidative branch) I
1. D-glucose-6-phosphate:NADP+ 1-oxidoreductase, EC 1.1.1.363, 1.1.1.49
   NADP + D-glucose-6-phosphate ⇌ NADPH + H+ + 6-phospho-D-glucono-1-5-lactone  (cytosol)
   Genes: 1423730_._4_._peg_._1757

Folate biosynthesis
1. 7,8-dihydropteroate:L-glutamate ligase (ADP-forming), EC 6.3.2.12, 6.3.2.17
   ATP + L-Glutamate + Dihydropteroate → ADP + Phosphate + H+ + Dihydrofolate  (cytosol)
   Genes: 1423730_._4_._peg_._807 and 1423730_._4_._peg_._807
2. Tetrahydrofolate:L-glutamate gamma-ligase (ADP-forming), EC 6.3.2.17
   ATP + L-Glutamate + Tetrahydrofolate → ADP + Phosphate + H+ + THF-L-glutamate  (cytosol)
   Genes: 1423730_._4_._peg_._807 and 1423730_._4_._peg_._807

2'-deoxymugineic acid phytosiderophore biosynthesis
1. S-adenosyl-L-methionine:S-adenosyl-L-methionine 3-amino-3-carboxypropyltransferase, EC 2.5.1.43
   3 S-Adenosyl-L-methionine ⇌ 4 H+ + 3 5-Methylthioadenosine + Nicotianamine  (cytosol)
   Genes: 1423730_._4_._peg_._2326

superpathway of pentose and pentitol degradation
1. D-Arabinonate hydro-lyase, EC 4.2.1.5
   D-Arabinonate ⇌ H2O + 2-Dehydro-3-deoxy-D-xylonate  (cytosol)
   Genes: 1423730_._4_._peg_._1547

superpathway of chorismate metabolism
1. 1,4-dihydroxy-2-naphthoate octaprenyltransferase, EC 2.5.1.74
   1-4-Dihydroxy-2-naphthoate + Farnesylfarnesylgeraniol → CO2 + PPi + 2-Demethylmenaquinol 8  (cytosol)
2. S-adenosylmethione:2-demthylmenaquinole methyltransferase (menaquinone 8), EC 2.1.1.163
   S-Adenosyl-L-methionine + 2-Demethylmenaquinol 8 → S-Adenosyl-homocysteine + H+ + Menaquinol 8  (cytosol)

L-isoleucine degradation I
1. (S)-3-methyl-2-oxopentanoate:NAD+ 2-oxidoreductase (CoA-methylbutanoylating), EC 1.2.1.-, 1.2.1.25
   NAD + CoA + 3MOP → NADH + CO2 + 2-Methylbutyryl-CoA  (cytosol)

L-leucine degradation I
1. 4-methyl-2-oxopentanoate:NAD+ oxidoreductase (CoA-mehtylpropanoylating), EC 1.2.1.25
   NAD + CoA + 4MOP → NADH + CO2 + Isovaleryl-CoA  (cytosol)

glycine betaine biosynthesis IV (from glycine)
1. S-adenosyl-L-methionine:N,N-dimethylglycine N-methyltransferase, EC 2.1.1.-, 2.1.1.157, 2.1.1.161
   S-Adenosyl-homocysteine + H+ + BET → S-Adenosyl-L-methionine + Dimethylglycine  (cytosol)
2. S-adenosyl-L-methionine:sarcosine N-methyltransferase, EC 2.1.1.-, 2.1.1.156, 2.1.1.157
   S-Adenosyl-homocysteine + H+ + Dimethylglycine → S-Adenosyl-L-methionine + Sarcosine  (cytosol)

enterobacterial common antigen biosynthesis
1. UDP-N-acetyl-D-glucosamine:undecaprenyl-phosphate N-acetyl-D-glucosamine phosphotransferase, EC 2.7.8.33
   UDP-N-acetylglucosamine + Undecaprenylphosphate → UMP + Undecaprenyl diphospho N-acetyl-glucosamine  (cytosol)

poly(ribitol phosphate) wall teichoic acid biosynthesis I (B. subtilis)
1. UDP-N-acetyl-D-mannosamine:N-acetyl-beta-D-glucosaminyldiphosphoundecaprenol beta-1,4-N-acetylmannosaminyltransferase, EC 2.4.1.187
   UDP-N-acetyl-D-mannosamine + Undecaprenyl diphospho N-acetyl-glucosamine → UDP + N-Acetyl-beta-D-mannosaminyl-1,4-N-acetyl-D- glucosaminyldiphosphoundecaprenol  (cytosol)